A KEGG organism pathway
Organism: Yersinia pseudotuberculosis PB1/+ (serotype 1B) (Prokaryotes > Bacteria > Enterobacteria > Yersinia) (part 9 of 9)
Genes are placed on KEGG's reference pathway by orthology. The organism may not use every step.

Further reactions:
  D-Mannitol 1-phosphate <=> D-Fructose 6-phosphate. D-Mannitol 1-phosphate + NAD+ <=> D-Fructose 6-phosphate + NADH + H+ (R00758, EC 1.1.1.17). Catalysed by mannitol-1-phosphate 5-dehydrogenase: YPTS_4139.
  Arachidonate <=> Phosphatidylcholine. Phosphatidylcholine + H2O <=> 1-Acyl-sn-glycero-3-phosphocholine + Arachidonate (R01317, EC 3.1.1.4). Catalysed by phospholipase A1/A2: YPTS_0216.
  Nicotinamide-beta-riboside <=> Nicotinamide. Nicotinamide-beta-riboside + Orthophosphate <=> Nicotinamide + alpha-D-Ribose 1-phosphate (R02294, EC 2.4.2.1). Catalysed by purine-nucleoside phosphorylase: YPTS_1281; purine-nucleoside phosphorylase: YPTS_0606.
  Nicotinamide-beta-riboside <=> Nicotinamide D-ribonucleotide. Nicotinamide D-ribonucleotide + H2O <=> Nicotinamide-beta-riboside + Orthophosphate (R02323, EC 3.1.3.5). Catalysed by 5'-nucleotidase: YPTS_1174; 5'/3'-nucleotidase: YPTS_0807.
  Nicotinamide D-ribonucleotide <=> NAD+. NAD+ + H2O <=> AMP + Nicotinamide D-ribonucleotide (R00103, EC 3.6.1.22, 3.6.1.9). Catalysed by NAD+ diphosphatase: YPTS_0313; nucleoside triphosphate diphosphatase: YPTS_0786.
  Nicotinamide D-ribonucleotide <=> NAD+. ATP + Nicotinamide D-ribonucleotide <=> Diphosphate + NAD+ (R00137, EC 2.7.7.1, 2.7.7.18). Catalysed by nicotinate-nucleotide adenylyltransferase: YPTS_1157; HTH-type transcriptional regulator, transcriptional repressor of NAD biosynthesis genes: YPTS_0610.
  Nicotinamide D-ribonucleotide <=> Nicotinate D-ribonucleotide. Nicotinamide D-ribonucleotide + H2O <=> Nicotinate D-ribonucleotide + Ammonia (R02322, EC 3.5.1.42). Catalysed by nicotinamide-nucleotide amidase: YPTS_0858.
  Nicotinamide-beta-riboside <=> Nicotinamide D-ribonucleotide. ATP + Nicotinamide-beta-riboside <=> ADP + Nicotinamide D-ribonucleotide (R02324, EC 2.7.1.22). Catalysed by HTH-type transcriptional regulator, transcriptional repressor of NAD biosynthesis genes: YPTS_0610.
  L-Rhamnose <=> L-Rhamnulose (R02437, EC 5.3.1.14). Catalysed by L-rhamnose isomerase: YPTS_0407.
  L-Rhamnulose <=> L-Rhamnulose 1-phosphate. ATP + L-Rhamnulose <=> ADP + L-Rhamnulose 1-phosphate (R03014, EC 2.7.1.5). Catalysed by rhamnulokinase: YPTS_0408.
  L-Rhamnulose 1-phosphate <=> Glycerone phosphate. L-Rhamnulose 1-phosphate <=> Glycerone phosphate + (S)-Lactaldehyde (R02263, EC 4.1.2.19). Catalysed by rhamnulose-1-phosphate aldolase: YPTS_0406.
  2,4-Diketo-3-deoxy-L-fuconate <=> (S)-Lactate. 2,4-Diketo-3-deoxy-L-fuconate + H2O <=> (S)-Lactate + Pyruvate (R10691, EC 3.7.1.26). Catalysed by 2,4-didehydro-3-deoxy-L-rhamnonate hydrolase: YPTS_1689.
  Deoxycytidine <=> Deoxyuridine. Deoxycytidine + H2O <=> Deoxyuridine + Ammonia (R02485, EC 3.5.4.5). Catalysed by cytidine deaminase: YPTS_1637.
  Deoxyuridine <=> dUMP. ATP + Deoxyuridine <=> ADP + dUMP (R02099, EC 2.7.1.21). Catalysed by thymidine kinase: YPTS_2170.
  Deoxyuridine <=> dUMP. dUMP + H2O <=> Deoxyuridine + Orthophosphate (R02102, EC 3.1.3.5, 3.1.3.89, 3.1.3.-). Catalysed by 5'-nucleotidase: YPTS_1174; 5'/3'-nucleotidase: YPTS_0807; 5'-deoxynucleotidase: YPTS_2685; pyrimidine 5'-nucleotidase: YPTS_2296.
  Deoxyuridine <=> Uracil. Deoxyuridine + Orthophosphate <=> Uracil + 2-Deoxy-D-ribose 1-phosphate (R02484, EC 2.4.2.3, 2.4.2.4, 2.4.2.1). Catalysed by uridine phosphorylase: YPTS_0266; thymidine phosphorylase: YPTS_0604; purine-nucleoside phosphorylase: YPTS_1281; purine-nucleoside phosphorylase: YPTS_0606.
  (R)-S-Lactoylglutathione <=> Methylglyoxal. (R)-S-Lactoylglutathione <=> Glutathione + Methylglyoxal (R02530, EC 4.4.1.5). Catalysed by lactoylglutathione lyase: YPTS_2368.
  Mannitol <=> D-Mannitol 1-phosphate. Protein N(pi)-phospho-L-histidine + Mannitol <=> Protein histidine + D-Mannitol 1-phosphate (R02704, EC 2.7.1.197). Catalysed by mannitol PTS system EIICBA or EIICB component: YPTS_4138.
  beta-D-Fructose 6-phosphate <=> alpha-D-Glucose 6-phosphate. alpha-D-Glucose 6-phosphate <=> beta-D-Fructose 6-phosphate (R02740, EC 5.3.1.9). Catalysed by glucose-6-phosphate isomerase: YPTS_3835.
  2-Deoxy-D-ribose 1-phosphate <=> 2-Deoxy-D-ribose 5-phosphate (R02749, EC 5.4.2.7). Catalysed by phosphopentomutase: YPTS_0605.
  2-Deoxy-D-ribose 5-phosphate <=> D-Glyceraldehyde 3-phosphate. 2-Deoxy-D-ribose 5-phosphate <=> D-Glyceraldehyde 3-phosphate + Acetaldehyde (R01066, EC 4.1.2.4). Catalysed by deoxyribose-phosphate aldolase: YPTS_0603, YPTS_1451, YPTS_3797.
  2-Deoxy-D-ribose 5-phosphate <=> Deoxyribose. 2-Deoxy-D-ribose 5-phosphate + ADP <=> Deoxyribose + ATP (R02750, EC 2.7.1.15). Catalysed by ribokinase: YPTS_3798, YPTS_4163.
  3-Oxoacyl-[acyl-carrier protein] <=> (3R)-3-Hydroxyacyl-[acyl-carrier protein]. (3R)-3-Hydroxyacyl-[acyl-carrier protein] + NADP+ <=> 3-Oxoacyl-[acyl-carrier protein] + NADPH + H+ (R02767, EC 1.1.1.100). Catalysed by 3-oxoacyl-[acyl-carrier protein] reductase: YPTS_1581, YPTS_2559.
  (3R)-3-Hydroxyacyl-[acyl-carrier protein] <=> trans-2,3-Dehydroacyl-[acyl-carrier protein]. (3R)-3-Hydroxyacyl-[acyl-carrier protein] <=> trans-2,3-Dehydroacyl-[acyl-carrier protein] + H2O (R10208, EC 4.2.1.59). Catalysed by 3-hydroxyacyl-[acyl-carrier protein] dehydratase / trans-2-decenoyl-[acyl-carrier protein] isomerase: YPTS_1556; 3-hydroxyacyl-[acyl-carrier-protein] dehydratase: YPTS_1579, YPTS_3112.
  UDP-N-acetylmuramoyl-L-alanine <=> UDP-N-acetylmuramoyl-L-alanyl-D-glutamate. ATP + UDP-N-acetylmuramoyl-L-alanine + D-Glutamate <=> ADP + Orthophosphate + UDP-N-acetylmuramoyl-L-alanyl-D-glutamate (R02783, EC 6.3.2.9). Catalysed by UDP-N-acetylmuramoylalanine--D-glutamate ligase: YPTS_0713.
  UDP-N-acetylmuramoyl-L-alanyl-gamma-D-glutamyl-L-lysine <=> UDPMurNAc(oyl-L-Ala-D-gamma-Glu-L-Lys-D-Ala-D-Ala). ATP + UDP-N-acetylmuramoyl-L-alanyl-gamma-D-glutamyl-L-lysine + D-Alanyl-D-alanine <=> ADP + Orthophosphate + UDPMurNAc(oyl-L-Ala-D-gamma-Glu-L-Lys-D-Ala-D-Ala) (R04573, EC 6.3.2.10). Catalysed by UDP-N-acetylmuramoyl-tripeptide--D-alanyl-D-alanine ligase: YPTS_0711.
  UDPMurNAc(oyl-L-Ala-D-gamma-Glu-L-Lys-D-Ala-D-Ala) <=> MurAc(oyl-L-Ala-D-gamma-Glu-L-Lys-D-Ala-D-Ala)-diphospho-undecaprenol. UDPMurNAc(oyl-L-Ala-D-gamma-Glu-L-Lys-D-Ala-D-Ala) + di-trans,poly-cis-Undecaprenyl phosphate <=> UMP + MurAc(oyl-L-Ala-D-gamma-Glu-L-Lys-D-Ala-D-Ala)-diphospho-undecaprenol (R05629, EC 2.7.8.13). Catalysed by phospho-N-acetylmuramoyl-pentapeptide-transferase: YPTS_0712.
  MurAc(oyl-L-Ala-D-gamma-Glu-L-Lys-D-Ala-D-Ala)-diphospho-undecaprenol <=> Undecaprenyl-diphospho-N-acetylmuramoyl-(N-acetylglucosamine)-L-alanyl-gamma-D-glutamyl-L-lysyl-D-alanyl-D-alanine. MurAc(oyl-L-Ala-D-gamma-Glu-L-Lys-D-Ala-D-Ala)-diphospho-undecaprenol + UDP-N-acetyl-alpha-D-glucosamine <=> Undecaprenyl-diphospho-N-acetylmuramoyl-(N-acetylglucosamine)-L-alanyl-gamma-D-glutamyl-L-lysyl-D-alanyl-D-alanine + UDP (R05662, EC 2.4.1.227). Catalysed by UDP-N-acetylglucosamine--N-acetylmuramyl-(pentapeptide) pyrophosphoryl-undecaprenol N-acetylglucosamine transferase: YPTS_0715.
  XTP <=> Xanthosine 5'-phosphate. XTP + H2O <=> Xanthosine 5'-phosphate + Diphosphate (R02720, EC 3.6.1.66). Catalysed by XTP/dITP diphosphohydrolase: YPTS_3351.
  Pantetheine <=> Pantetheine 4'-phosphate. ATP + Pantetheine <=> ADP + Pantetheine 4'-phosphate (R02971, EC 2.7.1.33). Catalysed by type I pantothenate kinase: YPTS_0292.
  UDP-N-acetylmuramoyl-L-alanine <=> UDP-N-acetylmuramate. ATP + UDP-N-acetylmuramate + L-Alanine <=> ADP + Orthophosphate + UDP-N-acetylmuramoyl-L-alanine (R03193, EC 6.3.2.8). Catalysed by UDP-N-acetylmuramate--alanine ligase: YPTS_0716.
  O-Acetyl-L-homoserine <=> L-Cystathionine. O-Acetyl-L-homoserine + L-Cysteine <=> L-Cystathionine + Acetate (R03217, EC 2.5.1.48). Catalysed by cystathionine gamma-synthase: YPTS_0108.
  3-Hydroxyphenylacetate <=> 3,4-Dihydroxyphenylacetate. 3-Hydroxyphenylacetate + Oxygen + NADH + H+ <=> 3,4-Dihydroxyphenylacetate + NAD+ + H2O (R03299, EC 1.14.14.9). Catalysed by 4-hydroxyphenylacetate 3-monooxygenase: YPTS_1769; flavin reductase (NADH): YPTS_1770.
  2-Carboxy-2,5-dihydro-5-oxofuran-2-acetate <=> 2-Oxo-2,3-dihydrofuran-5-acetate. 2-Carboxy-2,5-dihydro-5-oxofuran-2-acetate <=> 2-Oxo-2,3-dihydrofuran-5-acetate + CO2 (R03470, EC 4.1.1.44). Catalysed by 4-carboxymuconolactone decarboxylase: YPTS_2048, YPTS_3769.
  2',3'-Cyclic AMP <=> 3'-AMP. 2',3'-Cyclic AMP + H2O <=> 3'-AMP (R03537, EC 3.1.4.16). Catalysed by 2',3'-cyclic-nucleotide 2'-phosphodiesterase / 3'-nucleotidase: YPTS_0476.
  3'-AMP <=> Adenosine. 3'-AMP + H2O <=> Adenosine + Orthophosphate (R01562, EC 3.1.3.6). Catalysed by 2',3'-cyclic-nucleotide 2'-phosphodiesterase / 3'-nucleotidase: YPTS_0476; 5'/3'-nucleotidase: YPTS_0807.
  2',3'-Cyclic UMP <=> 3'-UMP. 2',3'-Cyclic UMP + H2O <=> 3'-UMP (R03538, EC 3.1.4.16). Catalysed by 2',3'-cyclic-nucleotide 2'-phosphodiesterase / 3'-nucleotidase: YPTS_0476.
  3'-UMP <=> Uridine. 3'-UMP + H2O <=> Uridine + Orthophosphate (R01877, EC 3.1.3.6). Catalysed by 2',3'-cyclic-nucleotide 2'-phosphodiesterase / 3'-nucleotidase: YPTS_0476; 5'/3'-nucleotidase: YPTS_0807.
  Carbamate <=> Carbamoyl phosphate. ATP + Carbamate <=> ADP + Carbamoyl phosphate (R01395, EC 6.3.5.5). Catalysed by carbamoyl-phosphate synthase large subunit: YPTS_0648; carbamoyl-phosphate synthase small subunit: YPTS_0647.
  D-Allose 6-phosphate <=> D-Allulose 6-phosphate (R09030, EC 5.3.1.6). Catalysed by ribose 5-phosphate isomerase B: YPTS_0813.
  L-Selenocysteine <=> L-Alanine + Hydrogen selenide. L-Selenocysteine + Reduced acceptor <=> Hydrogen selenide + L-Alanine + Acceptor (R03599, EC 4.4.1.16). Catalysed by cysteine desulfurase / selenocysteine lyase: YPTS_0581, YPTS_2384.
  Hydrogen selenide <=> Selenophosphoric acid. ATP + Hydrogen selenide + H2O <=> AMP + Selenophosphoric acid + Orthophosphate (R03595, EC 2.7.9.3). Catalysed by selenide, water dikinase: YPTS_2153.
  Selenophosphoric acid <=> L-Selenocysteinyl-tRNA(Sec). L-Seryl-tRNA(Sec) + Selenophosphoric acid <=> L-Selenocysteinyl-tRNA(Sec) + Orthophosphate (R08219, EC 2.9.1.1). Catalysed by L-seryl-tRNA(Ser) seleniumtransferase: YPTS_4154.
  Linoleate <=> Phosphatidylcholine. Phosphatidylcholine + H2O <=> 1-Acyl-sn-glycero-3-phosphocholine + Linoleate (R07064, EC 3.1.1.4). Catalysed by phospholipase A1/A2: YPTS_0216.
  Glutaminyl-tRNA <=> L-Glutamine. ATP + L-Glutamine + tRNA(Gln) <=> AMP + Diphosphate + Glutaminyl-tRNA (R03652, EC 6.1.1.18). Catalysed by glutaminyl-tRNA synthetase: YPTS_1179.
  2-Dehydro-3-deoxy-L-fuconate <=> L-Fuconate. L-Fuconate <=> 2-Dehydro-3-deoxy-L-fuconate + H2O (R03688, EC 4.2.1.68). Catalysed by L-fuconate dehydratase: YPTS_1690.
  Phylloquinone <=> Phylloquinol. Phylloquinone + NADH + H+ <=> Phylloquinol + NAD+ (R03816, EC 1.6.5.2). Catalysed by NAD(P)H dehydrogenase (quinone): YPTS_1860; NAD(P)H dehydrogenase (quinone): YPTS_2506.
  2',3'-Cyclic CMP <=> 3'-CMP. 2',3'-Cyclic CMP + H2O <=> 3'-CMP (R03929, EC 3.1.4.16). Catalysed by 2',3'-cyclic-nucleotide 2'-phosphodiesterase / 3'-nucleotidase: YPTS_0476.
  3'-CMP <=> Cytidine. 3'-CMP + H2O <=> Cytidine + Orthophosphate (R02370, EC 3.1.3.6). Catalysed by 2',3'-cyclic-nucleotide 2'-phosphodiesterase / 3'-nucleotidase: YPTS_0476; 5'/3'-nucleotidase: YPTS_0807.
  3-Hydroxyisovaleryl-CoA <=> 3-Methylcrotonyl-CoA. 3-Hydroxyisovaleryl-CoA <=> 3-Methylcrotonyl-CoA + H2O (R04137, EC 4.2.1.17). Catalysed by 3-hydroxyacyl-CoA dehydrogenase / enoyl-CoA hydratase / 3-hydroxybutyryl-CoA epimerase: YPTS_2733; 3-hydroxyacyl-CoA dehydrogenase / enoyl-CoA hydratase / 3-hydroxybutyryl-CoA epimerase / enoyl-CoA isomerase: YPTS_0283.
  Globoside <=> alpha-D-Galactosyl-(1->4)-beta-D-galactosyl-(1->4)-beta-D-glucosyl-(1<->1)-ceramide. alpha-D-Galactosyl-(1->4)-beta-D-galactosyl-(1->4)-beta-D-glucosyl-(1<->1)-ceramide + N-Acetyl-D-galactosamine <=> Globoside + H2O (R04184, EC 3.2.1.52). Catalysed by hexosaminidase: YPTS_1181.
  alpha-D-Galactosyl-(1->4)-beta-D-galactosyl-(1->4)-beta-D-glucosyl-(1<->1)-ceramide <=> Lactosylceramide. alpha-D-Galactosyl-(1->4)-beta-D-galactosyl-(1->4)-beta-D-glucosyl-(1<->1)-ceramide + H2O <=> D-Galactose + Lactosylceramide (R03618, EC 3.2.1.22). Catalysed by alpha-galactosidase: YPTS_1727.
  (2S,3S)-3-Hydroxy-2-methylbutanoyl-CoA <=> 2-Methylacetoacetyl-CoA. (2S,3S)-3-Hydroxy-2-methylbutanoyl-CoA + NAD+ <=> 2-Methylacetoacetyl-CoA + NADH + H+ (R04203, EC 1.1.1.35). Catalysed by 3-hydroxyacyl-CoA dehydrogenase / enoyl-CoA hydratase / 3-hydroxybutyryl-CoA epimerase: YPTS_2733; 3-hydroxyacyl-CoA dehydrogenase / enoyl-CoA hydratase / 3-hydroxybutyryl-CoA epimerase / enoyl-CoA isomerase: YPTS_0283.
  (2S,3S)-3-Hydroxy-2-methylbutanoyl-CoA <=> 2-Methylbut-2-enoyl-CoA. (2S,3S)-3-Hydroxy-2-methylbutanoyl-CoA <=> 2-Methylbut-2-enoyl-CoA + H2O (R04204, EC 4.2.1.17). Catalysed by 3-hydroxyacyl-CoA dehydrogenase / enoyl-CoA hydratase / 3-hydroxybutyryl-CoA epimerase: YPTS_2733; 3-hydroxyacyl-CoA dehydrogenase / enoyl-CoA hydratase / 3-hydroxybutyryl-CoA epimerase / enoyl-CoA isomerase: YPTS_0283.
  4-Carboxy-4-hydroxy-2-oxoadipate <=> (1E)-4-Oxobut-1-ene-1,2,4-tricarboxylate. 4-Carboxy-4-hydroxy-2-oxoadipate <=> (1E)-4-Oxobut-1-ene-1,2,4-tricarboxylate + H2O (R04478, EC 4.2.1.83). Catalysed by 4-oxalomesaconate hydratase: YPTS_0083.
  N-Acetyl-D-galactosaminyl-(N-acetylneuraminyl)-D-galactosyl-D-glucosylceramide <=> GM3. N-Acetyl-D-galactosaminyl-(N-acetylneuraminyl)-D-galactosyl-D-glucosylceramide + H2O <=> GM3 + N-Acetyl-D-galactosamine (R04586, EC 3.2.1.52). Catalysed by hexosaminidase: YPTS_1181.
  5-Hydroxykynurenamine <=> 5-Hydroxykynurenine. 5-Hydroxykynurenamine + CO2 <=> 5-Hydroxykynurenine (R04909, EC 4.1.1.28). Catalysed by aromatic-L-amino-acid/L-tryptophan decarboxylase: YPTS_1322.
  L-Selenocysteine <=> L-Selenocystathionine. O-Phosphorylhomoserine + L-Selenocysteine <=> L-Selenocystathionine + Orthophosphate (R04944, EC 2.5.1.48). Catalysed by cystathionine gamma-synthase: YPTS_0108.
  L-Selenocystathionine <=> Selenohomocysteine. L-Selenocystathionine + H2O <=> Selenohomocysteine + Ammonia + Pyruvate (R04941, EC 4.4.1.13). Catalysed by cysteine-S-conjugate beta-lyase: YPTS_0359, YPTS_3524; cysteine-S-conjugate beta-lyase: YPTS_2276, YPTS_2826.
  Selenohomocysteine <=> L-Selenomethionine. Selenohomocysteine + 5-Methyltetrahydropteroyltri-L-glutamate <=> L-Selenomethionine + Tetrahydropteroyltri-L-glutamate (R09365, EC 2.1.1.13, 2.1.1.14). Catalysed by 5-methyltetrahydrofolate--homocysteine methyltransferase: YPTS_3839; 5-methyltetrahydropteroyltriglutamate--homocysteine methyltransferase: YPTS_0264.
  L-Selenomethionine <=> Selenomethionyl-tRNA(Met). ATP + L-Selenomethionine + tRNA(Met) <=> AMP + Diphosphate + Selenomethionyl-tRNA(Met) (R04773, EC 6.1.1.10). Catalysed by methionyl-tRNA synthetase: YPTS_1644.
  L-Selenocysteine <=> L-Selenocystathionine. O-Succinyl-L-homoserine + L-Selenocysteine <=> L-Selenocystathionine + Succinate (R04946, EC 2.5.1.48). Catalysed by cystathionine gamma-synthase: YPTS_0108.
  GA2 <=> Lactosylceramide. GA2 + H2O <=> Lactosylceramide + N-Acetyl-D-galactosamine (R03492, EC 3.2.1.52). Catalysed by hexosaminidase: YPTS_1181.
  2',3'-Cyclic GMP <=> Guanosine 3'-phosphate. 2',3'-Cyclic GMP + H2O <=> Guanosine 3'-phosphate (R05135, EC 3.1.4.16). Catalysed by 2',3'-cyclic-nucleotide 2'-phosphodiesterase / 3'-nucleotidase: YPTS_0476.
  Guanosine 3'-phosphate <=> Guanosine. Guanosine 3'-phosphate + H2O <=> Guanosine + Orthophosphate (R02148, EC 3.1.3.6). Catalysed by 2',3'-cyclic-nucleotide 2'-phosphodiesterase / 3'-nucleotidase: YPTS_0476; 5'/3'-nucleotidase: YPTS_0807.
  trans-3-Chloroallyl aldehyde <=> trans-3-Chloro-2-propene-1-ol. trans-3-Chloro-2-propene-1-ol + NAD+ <=> trans-3-Chloroallyl aldehyde + NADH + H+ (R05233, EC 1.1.1.1). Catalysed by S-(hydroxymethyl)glutathione dehydrogenase / alcohol dehydrogenase: YPTS_1627; acetaldehyde dehydrogenase / alcohol dehydrogenase: YPTS_2171; alcohol dehydrogenase: YPTS_0405.
  cis-3-Chloroallyl aldehyde <=> cis-3-Chloro-2-propene-1-ol. cis-3-Chloro-2-propene-1-ol + NAD+ <=> cis-3-Chloroallyl aldehyde + NADH + H+ (R05234, EC 1.1.1.1). Catalysed by S-(hydroxymethyl)glutathione dehydrogenase / alcohol dehydrogenase: YPTS_1627; acetaldehyde dehydrogenase / alcohol dehydrogenase: YPTS_2171; alcohol dehydrogenase: YPTS_0405.
  cis-2-Chloro-4-carboxymethylenebut-2-en-1,4-olide <=> 2-Chloromaleylacetate. cis-2-Chloro-4-carboxymethylenebut-2-en-1,4-olide + H2O <=> 2-Chloromaleylacetate (R05511, EC 3.1.1.45). Catalysed by carboxymethylenebutenolidase: YPTS_0265.
  D-Arabitol <=> D-Xylulose. D-Arabitol + NAD+ <=> D-Xylulose + NADH + H+ (R05604, EC 1.1.1.11). Catalysed by D-arabinitol 4-dehydrogenase: YPTS_2320.
  Reduced riboflavin <=> Riboflavin. Reduced riboflavin + NADP+ <=> Riboflavin + NADPH + H+ (R05707, EC 1.5.1.41). Catalysed by NAD(P)H-flavin reductase: YPTS_0281.
  L-Allothreonine <=> Glycine. L-Allothreonine <=> Glycine + Acetaldehyde (R06171, EC 4.1.2.48). Catalysed by threonine aldolase: YPTS_1482.
  (R,R)-Tartaric acid <=> 2-Hydroxy-3-oxosuccinate. (R,R)-Tartaric acid + NAD+ <=> 2-Hydroxy-3-oxosuccinate + NADH + H+ (R06180, EC 1.1.1.93). Catalysed by tartrate dehydrogenase/decarboxylase / D-malate dehydrogenase: YPTS_2627.
  1-(1-Alkenyl)-sn-glycero-3-phosphoethanolamine <=> O-1-Alk-1-enyl-2-acyl-sn-glycero-3-phosphoethanolamine. O-1-Alk-1-enyl-2-acyl-sn-glycero-3-phosphoethanolamine + H2O <=> 1-(1-Alkenyl)-sn-glycero-3-phosphoethanolamine + Carboxylate (R07379, EC 3.1.1.4). Catalysed by phospholipase A1/A2: YPTS_0216.
  (R)-Lipoate <=> Lipoyl-AMP. ATP + (R)-Lipoate <=> Diphosphate + Lipoyl-AMP (R07770, EC 6.3.1.20). Catalysed by lipoate---protein ligase: YPTS_2397.
  4-Fluoromuconolactone <=> 2-Maleylacetate. 4-Fluoromuconolactone + H2O <=> 2-Maleylacetate + Hydrofluoric acid (R08121, EC 3.1.1.45). Catalysed by carboxymethylenebutenolidase: YPTS_0265.
  N-Acetyl-D-galactosamine <=> N-Acetyl-D-galactosamine 6-phosphate. N-Acetyl-D-galactosamine + Protein N(pi)-phospho-L-histidine <=> N-Acetyl-D-galactosamine 6-phosphate + Protein histidine (R08366, EC 2.7.1.-). Catalysed by N-acetylgalactosamine PTS system EIIA component: YPTS_3202; N-acetylgalactosamine PTS system EIIB component: YPTS_3199; N-acetylgalactosamine PTS system EIIC component: YPTS_3200; N-acetylgalactosamine PTS system EIID component: YPTS_3201.
  N-Acetyl-D-galactosamine 6-phosphate <=> D-Galactosamine 6-phosphate. N-Acetyl-D-galactosamine 6-phosphate + H2O <=> D-Galactosamine 6-phosphate + Acetate (R05168, EC 3.5.1.-). Catalysed by N-acetylgalactosamine-6-phosphate deacetylase: YPTS_3203.
  D-Galactosamine <=> D-Galactosamine 6-phosphate. D-Galactosamine + Protein N(pi)-phospho-L-histidine <=> D-Galactosamine 6-phosphate + Protein histidine (R08367, EC 2.7.1.-). Catalysed by N-acetylgalactosamine PTS system EIIA component: YPTS_3202.
  FADH2 <=> FAD. FADH2 + NAD+ <=> FAD + NADH + H+ (R09748, EC 1.5.1.36). Catalysed by flavin reductase (NADH): YPTS_1770.
  Reduced riboflavin <=> Riboflavin. Reduced riboflavin + NAD+ <=> Riboflavin + NADH + H+ (R09750, EC 1.5.1.36, 1.5.1.41). Catalysed by flavin reductase (NADH): YPTS_1770; NAD(P)H-flavin reductase: YPTS_0281.
  1D-chiro-Inositol <=> 1-Keto-D-chiro-inositol. 1D-chiro-Inositol + NAD+ <=> 1-Keto-D-chiro-inositol + NADH + H+ (R09951, EC 1.1.1.369). Catalysed by myo-inositol 2-dehydrogenase / D-chiro-inositol 1-dehydrogenase: YPTS_1129.
  Linamarin <=> Acetone cyanohydrin. Linamarin + H2O <=> Acetone cyanohydrin + beta-D-Glucose (R10040, EC 3.2.1.21). Catalysed by beta-glucosidase: YPTS_1105, YPTS_3621.
  Biotin sulfoxide <=> Biotin. Biotin sulfoxide + NADPH + H+ <=> Biotin + NADP+ + H2O (R10127, EC 1.-.-.-). Catalysed by biotin/methionine sulfoxide reductase: YPTS_3165.
  2-Dehydro-3-deoxy-L-fuconate <=> 2,4-Diketo-3-deoxy-L-fuconate. 2-Dehydro-3-deoxy-L-fuconate + NAD+ <=> 2,4-Diketo-3-deoxy-L-fuconate + NADH + H+ (R10690, EC 1.1.1.434). Catalysed by 2-dehydro-3-deoxy-L-fuconate 4-dehydrogenase: YPTS_1688.
  L-Allothreonine <=> L-2-Amino-3-oxobutanoic acid. L-Allothreonine + NADP+ <=> L-2-Amino-3-oxobutanoic acid + NADPH + H+ (R10851, EC 1.1.1.381). Catalysed by 3-hydroxy acid dehydrogenase / malonic semialdehyde reductase: YPTS_2266, YPTS_2269.
  (S)-2-Aminobutanoate <=> 2-Oxobutanoate. (S)-2-Aminobutanoate + 2-Oxoglutarate <=> 2-Oxobutanoate + L-Glutamate (R10991, EC 2.6.1.42). Catalysed by branched-chain amino acid aminotransferase: YPTS_0145.
  (S)-2-Aminobutanoate <=> gamma-L-Glutamyl-L-2-aminobutyrate. ATP + L-Glutamate + (S)-2-Aminobutanoate <=> ADP + Orthophosphate + gamma-L-Glutamyl-L-2-aminobutyrate (R10993, EC 6.3.2.2). Catalysed by glutamate---cysteine ligase: YPTS_0865.
  gamma-L-Glutamyl-L-2-aminobutyrate <=> Ophthalmate. ATP + gamma-L-Glutamyl-L-2-aminobutyrate + Glycine <=> ADP + Orthophosphate + Ophthalmate (R10994, EC 6.3.2.3). Catalysed by glutathione synthase: YPTS_3340.
  (R)-Lipoate <=> Enzyme N6-(lipoyl)lysine. ATP + (R)-Lipoate + [Lipoyl-carrier protein]-L-lysine <=> Protein N6-(lipoyl)lysine + AMP + Diphosphate (R11143, EC 6.3.1.20). Catalysed by lipoate---protein ligase: YPTS_2397.
  H. pylori KDO2-lipid IVA <=> Stearoyl-KDO2-lipid IVA. Octadecanoyl-[acyl-carrier protein] + H. pylori KDO2-lipid IVA <=> Stearoyl-KDO2-lipid IVA + Acyl-carrier protein (R12193, EC 2.3.1.-). Catalysed by Kdo2-lipid IVA lauroyltransferase/acyltransferase: YPTS_2582.
  Acyl-[acyl-carrier protein] <=> Acyl phosphate. Acyl-[acyl-carrier protein] + Orthophosphate <=> Acyl phosphate + Acyl-carrier protein (R12240, EC 2.3.1.274). Catalysed by phosphate acyltransferase: YPTS_2562.
  (R)-Lipoate <=> Lipoylprotein. ATP + (R)-Lipoate + Glycine cleavage system H <=> Lipoylprotein + AMP + Diphosphate (R12433, EC 6.3.1.20). Catalysed by lipoate---protein ligase: YPTS_2397.
  Dihydrolipoate <=> Dihydrolipoyl-AMP. ATP + Dihydrolipoate <=> Dihydrolipoyl-AMP + Diphosphate (R12434). Catalysed by lipoate---protein ligase: YPTS_2397.
  Daidzin <=> Daidzein. Daidzin + H2O <=> Daidzein + beta-D-Glucose (R13051, EC 3.2.1.21). Catalysed by beta-glucosidase: YPTS_1105, YPTS_3621.
  Acyl-[acyl-carrier protein] + Malonyl-[acyl-carrier protein] <=> 3-Oxoacyl-[acyl-carrier protein] + CO2 + Acyl-carrier protein (R02768, EC 2.3.1.179, 2.3.1.41). Catalysed by 3-oxoacyl-[acyl-carrier-protein] synthase I: YPTS_1580, YPTS_2721; 3-oxoacyl-[acyl-carrier-protein] synthase II: YPTS_1554, YPTS_2557.

Other genes on the map:
  YPTS_1230: cyd operon protein YbgT [K00424; EC 7.1.1.7]
  YPTS_4174: ATP synthase F0, A subunit [K02108]
  YPTS_4176: ATP synthase F0, B subunit [K02109]
  YPTS_4175: ATP synthase F0, C subunit [K02110]
  YPTS_4178: ATP synthase F1, alpha subunit [K02111; EC 7.1.2.2, 7.2.2.1]
  YPTS_4180: ATP synthase F1, beta subunit [K02112; EC 7.1.2.2, 7.2.2.1]
  YPTS_4177: ATP synthase F1, delta subunit [K02113]
  YPTS_4181: ATP synthase F1, epsilon subunit [K02114]
  YPTS_4179: ATP synthase F1, gamma subunit [K02115]
  YPTS_0991: cytochrome o ubiquinol oxidase, subunit III [K02299]
  YPTS_0990: cytochrome o ubiquinol oxidase subunit IV [K02300]
  YPTS_1177: glucosamine-6-phosphate isomerase [K02564; EC 3.5.99.6]
  YPTS_0055: lipopolysaccharide heptosyltransferase I [K02841; EC 2.4.99.23]
  YPTS_0056: lipopolysaccharide heptosyltransferase II [K02843; EC 2.4.99.24]
  YPTS_0579: lipopolysaccharide heptosyltransferase III [K02849; EC 2.4.99.25]
  YPTS_0709: penicillin-binding protein transpeptidase [K03587; EC 3.4.16.4]
  YPTS_3682: monofunctional biosynthetic peptidoglycan transglycosylase [K03814; EC 2.4.99.28]
  YPTS_2531: FAD-dependent pyridine nucleotide-disulphide oxidoreductase [K03885; EC 1.6.5.9]
  YPTS_0770: penicillin-binding protein 1B [K05365; EC 2.4.99.28, 3.4.16.4]
  YPTS_3951: penicillin-binding protein, 1A family [K05366; EC 2.4.99.28, 3.4.16.4]
  YPTS_1122: penicillin-binding protein 1C [K05367; EC 2.4.99.28]
  YPTS_1154: penicillin-binding protein 2 [K05515; EC 3.4.16.4]
  YPTS_1151: peptidase S11 D-alanyl-D-alanine carboxypeptidase 1 [K07258; EC 3.4.16.4]
  YPTS_1448: peptidase S11 D-alanyl-D-alanine carboxypeptidase 1 [K07258; EC 3.4.16.4]
  YPTS_0500: D-alanyl-D-alanine carboxypeptidase/D-alanyl-D-alanine-endopeptidase [K07259; EC 3.4.16.4, 3.4.21.-]
  YPTS_0526: Sterol-binding domain protein [K24843]
  YPTS_2125: fumarylacetoacetate (FAA) hydrolase [K29029; EC 5.3.2.2]

Name of this pathway: Metabolic pathways - Yersinia pseudotuberculosis PB1/+ (serotype 1B)
KEGG pathway ypb01100

Modules complete in this genome:
  Valine/isoleucine biosynthesis, pyruvate => valine / 2-oxobutanoate => isoleucine (M00019)
  Serine biosynthesis, glycerate-3P => serine (M00020)
  Cysteine biosynthesis, serine => cysteine (M00021)
  Shikimate pathway, phosphoenolpyruvate + erythrose-4P => chorismate (M00022)
  Tryptophan biosynthesis, chorismate => tryptophan (M00023)
  Phenylalanine biosynthesis, chorismate => phenylpyruvate => phenylalanine (M00024)
  Tyrosine biosynthesis, chorismate => HPP => tyrosine (M00025)
  Riboflavin biosynthesis, plants and bacteria, GTP => riboflavin/FMN/FAD (M00125)
  Tetrahydrofolate biosynthesis, GTP => THF (M00126)
  Fumarate reductase, prokaryotes (M00150)
  Histidine biosynthesis, PRPP => histidine (M00026)
  Ornithine biosynthesis, glutamate => ornithine (M00028)
  Thiamine biosynthesis, prokaryotes, AIR (+ DXP/tyrosine) => TMP/TPP (M00127)
  De novo purine biosynthesis, PRPP + glutamine => IMP (M00048)
  Adenine ribonucleotide biosynthesis, IMP => ADP,ATP (M00049)
  Guanine ribonucleotide biosynthesis, IMP => GDP,GTP (M00050)
  De novo pyrimidine biosynthesis, glutamine (+ PRPP) => UMP (M00051)
  Pyrimidine ribonucleotide biosynthesis, UMP => UDP/UTP,CDP/CTP (M00052)
  Deoxyribonucleotide biosynthesis, ADP/GDP/CDP/UDP => dATP/dGTP/dCTP/dUTP (M00053)
  Methionine salvage pathway (M00034)
  beta-Oxidation, acyl-CoA synthesis (M00086)
  KDO2-lipid A biosynthesis, Raetz pathway, LpxL-LpxM type (M00060)
  Glucuronate degradation, glucuronate => pyruvate + glyceraldehyde-3P (M00061)
  CMP-KDO biosynthesis, ribulose-5P => CMP-KDO (M00063)
  ADP-LDmanHep biosynthesis, sedoheptulose-7P => ADP-LDmanHep (M00064)
  Cytochrome bd ubiquinol oxidase (M00153)
  Histidine degradation, histidine => N-formiminoglutamate => glutamate (M00045)
  NADH:quinone oxidoreductase, prokaryotes (M00144)
  Succinate dehydrogenase, prokaryotes (M00149)
  Citrate cycle, first carbon oxidation, oxaloacetate => 2-oxoglutarate (M00010)
  Citrate cycle, second carbon oxidation, 2-oxoglutarate => oxaloacetate (M00011)
  Glyoxylate cycle (M00012)
  Glycolysis, core module involving three-carbon compounds (M00002)
  Gluconeogenesis, oxaloacetate => fructose-6P (M00003)
  Pentose phosphate pathway (Pentose phosphate cycle) (M00004)
  PRPP biosynthesis, ribose-5P => PRPP (M00005)
  Pentose phosphate pathway, oxidative phase, glucose-6P => ribulose-5P (M00006)
  Glycolysis (Embden-Meyerhof pathway), glucose => pyruvate (M00001)
  NAD biosynthesis, aspartate => quinolinate => NAD (M00115)
  Menaquinone biosynthesis, chorismate (+ polyprenyl-PP) => menaquinol (M00116)
  Ubiquinone biosynthesis, prokaryotes, chorismate (+ polyprenyl-PP) => ubiquinol (M00117)
  Glutathione biosynthesis, glutamate => glutathione (M00118)
  Pantothenate biosynthesis, valine/L-aspartate => pantothenate (M00119)
  Pentose phosphate pathway, non-oxidative phase, fructose-6P => ribose-5P (M00007)
  Entner-Doudoroff pathway, glucose-6P => glyceraldehyde-3P + pyruvate (M00008)
  Citrate cycle (TCA cycle, Krebs cycle) (M00009)
  Proline biosynthesis, glutamate => proline (M00015)
  Lysine biosynthesis, succinyl-DAP pathway, aspartate => lysine (M00016)
  Methionine biosynthesis, aspartate => homoserine => methionine (M00017)
  Threonine biosynthesis, aspartate => homoserine => threonine (M00018)
  Coenzyme A biosynthesis, pantothenate => CoA (M00120)
  Heme biosynthesis, plants and bacteria, glutamate => heme (M00121)
  Biotin biosynthesis, pimeloyl-ACP/CoA => biotin (M00123)
  Pyridoxal phosphate biosynthesis, erythrose-4P => pyridoxal-P (M00124)
  Assimilatory sulfate reduction, sulfate => H2S (M00176)
  Homoprotocatechuate degradation, homoprotocatechuate => 2-oxohept-3-enedioate (M00533)
  UDP-Glc biosynthesis, Glc => UDP-Glc (M00549)
  Betaine biosynthesis, choline => betaine (M00555)
  Glycine cleavage system (M00621)
  Galactose degradation, Leloir pathway, galactose => alpha-D-glucose-1P (M00632)
  Und-P-alpha-L-Ara4N biosynthesis, UDP-Glc => UDP-L-Ara4FN => Und-P-alpha-L-Ara4N (M00761)
  Cytochrome o ubiquinol oxidase (M00417)
  UDP-Gal biosynthesis, Gal => UDP-Gal (M00554)
  Dissimilatory nitrate reduction, nitrate => ammonia (M00530)
  Isoleucine biosynthesis, threonine => 2-oxobutanoate => isoleucine (M00570)
  Galacturonate degradation, bacteria, galacturonate => pyruvate + glyceraldehyde-3P (M00631)
  F-type ATPase, prokaryotes and chloroplasts (M00157)
  Phosphate acetyltransferase-acetate kinase pathway, acetyl-CoA => acetate (M00579)
  Leucine biosynthesis, 2-oxoisovalerate => 2-oxoisocaproate (M00432)
  Fatty acid biosynthesis, initiation (M00082)
  Fatty acid biosynthesis, elongation (M00083)
  CAM (Crassulacean acid metabolism), dark (M00168)
  Pyruvate oxidation, pyruvate => acetyl-CoA (M00307)
  beta-Oxidation (M00087)
  Phosphatidylethanolamine (PE) biosynthesis, PA => PS => PE (M00093)
  Arginine biosynthesis, ornithine => arginine (M00844)
  Siroheme biosynthesis, glutamyl-tRNA => siroheme (M00846)
  Glycogen degradation, glycogen => glucose-6P (M00855)
  Glycogen biosynthesis, glucose-1P => glycogen/starch (M00854)
  Arginine succinyltransferase pathway, arginine => glutamate (M00879)
  Lipoic acid biosynthesis, plants and bacteria, octanoyl-ACP => dihydrolipoyl-E2/H (M00881)
  Molybdenum cofactor biosynthesis, GTP => molybdenum cofactor (M00880)
  Pyrimidine deoxyribonucleotide biosynthesis, UDP => dTTP (M00938)
  Proline degradation, proline => glutamate (M00970)
  UDP-GlcNAc biosynthesis, prokaryotes, Fru-6P => UDP-GlcNAc (M00909)
  Aerobactin biosynthesis, lysine => aerobactin (M00918)
  Ubiquinone biosynthesis, O2-independent, prokaryotes, chorismate (+ polyprenyl-PP) => ubiquinol (M00989)
  UDP-MurNAc biosynthesis, Fru-6P => UDP-MurNAc (M00995)
  Deferoxamine biosynthesis, lysine => deferoxamine E/B (M01053)
  GDP-DDmanHep biosynthesis, sedoheptulose-7P => GDP-DDmanHep (M01028)
  PreQ1 biosynthesis, GTP => 7-Aminomethyl-7-deazaguanine (M00988)
  UDP-ManNAcA biosynthesis, UDP-GlcNAc => UDP-ManNAcA (M01014)
  dTDP-D-Fuc4NAc biosynthesis, Glc-1P => dTDP-D-Fuc4NAc (M01025)

Related pathways:
  Glycolysis / Gluconeogenesis; Citrate cycle (TCA cycle); Pentose phosphate pathway; Pentose and glucuronate interconversions; Fructose and mannose metabolism; Galactose metabolism; Ascorbate and aldarate metabolism; Fatty acid biosynthesis; Fatty acid degradation; Ubiquinone and other terpenoid-quinone biosynthesis; Oxidative phosphorylation; Arginine biosynthesis; Purine metabolism; Pyrimidine metabolism; Alanine, aspartate and glutamate metabolism; Glycine, serine and threonine metabolism; Monobactam biosynthesis; Cysteine and methionine metabolism; Valine, leucine and isoleucine degradation; Valine, leucine and isoleucine biosynthesis; Lysine biosynthesis; Lysine degradation; Arginine and proline metabolism; Carbapenem biosynthesis; Histidine metabolism; Tyrosine metabolism; Phenylalanine metabolism; Chlorocyclohexane and chlorobenzene degradation; Benzoate degradation; Fluorobenzoate degradation; Tryptophan metabolism; Phenylalanine, tyrosine and tryptophan biosynthesis; Novobiocin biosynthesis; beta-Alanine metabolism; Taurine and hypotaurine metabolism; Phosphonate and phosphinate metabolism; Selenocompound metabolism; Cyanoamino acid metabolism; D-Amino acid metabolism; Glutathione metabolism; Starch and sucrose metabolism; Other glycan degradation; Amino sugar and nucleotide sugar metabolism; Streptomycin biosynthesis; Polyketide sugar unit biosynthesis; Acarbose and validamycin biosynthesis; Lipopolysaccharide biosynthesis; O-Antigen nucleotide sugar biosynthesis; O-Antigen repeat unit biosynthesis; Exopolysaccharide biosynthesis; Peptidoglycan biosynthesis; Teichoic acid biosynthesis; Glycerolipid metabolism; Inositol phosphate metabolism; Glycerophospholipid metabolism; Ether lipid metabolism; alpha-Linolenic acid metabolism; Sphingolipid metabolism; Pyruvate metabolism; Toluene degradation; Chloroalkane and chloroalkene degradation; Naphthalene degradation; Aminobenzoate degradation; Glyoxylate and dicarboxylate metabolism; Nitrotoluene degradation; Propanoate metabolism; Butanoate metabolism; C5-Branched dibasic acid metabolism; One carbon pool by folate; Methane metabolism; Carbon fixation by Calvin cycle; Other carbon fixation pathways; Thiamine metabolism; Riboflavin metabolism; Vitamin B6 metabolism; Nicotinate and nicotinamide metabolism; Pantothenate and CoA biosynthesis; Biotin metabolism; Lipoic acid metabolism; Folate biosynthesis; Porphyrin metabolism; Terpenoid backbone biosynthesis; Pinene, camphor and geraniol degradation; Nitrogen metabolism; Sulfur metabolism; Caprolactam degradation; Degradation of flavonoids; Biosynthesis of various other secondary metabolites; Biosynthesis of various plant secondary metabolites; Biosynthesis of unsaturated fatty acids; Biosynthesis of siderophore group nonribosomal peptides
